Flavonoid, isoflavonoid, and polyphenol metabolism in Salmonella enterica subsp enterica serovar Agona str 39 O 03
Subsystem of AGORA2 Salmonella enterica subsp enterica serovar Agona str 39 O 03, a genome-scale metabolic model of Salmonella enterica subsp enterica serovar Agona str 39 O 03, version 2.01. It holds 24 reactions and 23 genes.

- S-Adenosyl-L-methionine + zymosterol <=> S-Adenosyl-L-homocysteine + Fecosterol + H+ in the cytosol. S-Adenosyl-L-methionine:zymosterol C-methyltransferase, encoded by WP_000816247.1 or SA39_RS08240.
- S-Adenosyl-L-methionine + Cycloartenol <=> 24-Methylenecycloartanol + S-Adenosyl-L-homocysteine + H+ in the cytosol. S-Adenosyl-L-methionine: Cycloartenol Methyltransferase, encoded by SA39_RS08240 or WP_000816247.1.
- Protein N6,N6-dimethyl-L-lysine + S-Adenosyl-L-methionine <=> Protein N6,N6,N6-trimethyl-L-lysine + S-Adenosyl-L-homocysteine in the cytosol. S-Adenosyl-L-methionine:cytochrome-c-L-lysine N6-methyltransferase, encoded by SA39_RS18230.
- S-Adenosyl-L-methionine + Calmodulin L-lysine <=> S-Adenosyl-L-homocysteine + Calmodulin N6-methyl-L-lysine + H+ in the cytosol. S-Adenosyl-L-methionine:calmodulin-L-lysine N6-methyltransferase, encoded by SA39_RS18230.
- 16-Methoxy-2,3-dihydro-3-hydroxytabersonine + S-Adenosyl-L-methionine <=> S-Adenosyl-L-homocysteine + Deacetoxyvindoline + H+ in the cytosol. S-adenosyl-L-methionine:16-methoxy-2,3-dihydro-3-hydroxytabersonine N-methyltransferase, encoded by SA39_RS04260 or WP_000805486.1.
- S-Adenosyl-L-methionine + Apigenin <=> Acacetin + S-Adenosyl-L-homocysteine + H+ in the cytosol. S-Adenosyl-L-methionine:5,7,4-trihydroxyflavone 4-O-methyltransferase, encoded by WP_042846317.1 or SA39_RS22890 or SA39_RS22885.
- Flavonol 3-O-D-glucoside + Malonyl-CoA <=> CoA + Flavonol 3-O-(6-O-malonyl-beta-D-glucoside) in the cytosol. Malonyl-CoA:flavonol-3-O-beta-D-glucoside malonyltransferase, encoded by WP_024140813.1.
- Isotrifoliin + Malonyl-CoA <=> CoA + Quercetin 3-O-malonylglucoside in the cytosol. malonyl-CoA:flavonol-3-O-beta-D-glucoside 6-O-malonyltransferase, encoded by WP_024140813.1.
- Caffeoyl-CoA + Pelargonidin 3,5-di-beta-D-glucoside <=> CoA + H+ + Pelargonidin 3-glucoside 5-caffeoylglucoside in the cytosol. hydroxycinnamoyl-CoA:anthocyanidin 3,5-diglucoside 5-O-glucoside-6-O-hydroxycinnamoyltransferase, encoded by SA39_RS21550.
- Caffeoyl-CoA + Delphinidin 3,5-diglucoside <=> CoA + Delphinidin 3-glucoside 5-caffoyl-glucoside + H+ in the cytosol. hydroxycinnamoyl-CoA:anthocyanidin 3,5-diglucoside 5-O-glucoside-6-O-hydroxycinnamoyltransferase, encoded by SA39_RS21550.
- 4-coumaroyl-CoA(4-) + Pelargonidin 3,5-di-beta-D-glucoside <=> Pelargonidin 3-O-beta-D-glucoside 5-O-(6-coumaroyl-beta-D-glucoside) + CoA in the cytosol. hydroxycinnamoyl-CoA:anthocyanidin 3,5-diglucoside 5-O-glucoside-6-O-hydroxycinnamoyltransferase, encoded by SA39_RS21550.
- 4-coumaroyl-CoA(4-) + Delphinidin 3,5-diglucoside <=> Delphinidin 3-O-beta-D-glucoside 5-O-(6-coumaroyl-beta-D-glucoside) + CoA in the cytosol. hydroxycinnamoyl-CoA:anthocyanidin 3,5-diglucoside 5-O-glucoside-6-O-hydroxycinnamoyltransferase, encoded by SA39_RS21550.
- Caffeoyl-CoA + Cyanin <=> Cyanidin 3-glucoside 5-caffeoylglucoside + CoA + H+ in the cytosol. hydroxycinnamoyl-CoA:anthocyanidin 3,5-diglucoside 5-O-glucoside-6-O-hydroxycinnamoyltransferase, encoded by SA39_RS21550.
- 4-coumaroyl-CoA(4-) + Cyanin <=> Cyanidin 3-O-beta-D-glucoside 5-O-(6-coumaroyl-beta-D-glucoside) + CoA in the cytosol. hydroxycinnamoyl-CoA:anthocyanidin 3,5-diglucoside 5-O-glucoside-6-O-hydroxycinnamoyltransferase, encoded by SA39_RS21550.
- 2-Hydroxydihydrodaidzein + NADP+ <=> 2-Hydroxydaidzein + H+ + NADPH in the cytosol. 2-hydroxy-2,3-dihydrodaidzein:NADP+ 2-oxidoreductase, encoded by WP_042845360.1.
- Kievitone hydrate <=> H2O + Kievitone in the cytosol. Kievitone-hydrate hydro-lyase, encoded by SA39_RS03100.
- 4-Methylumbelliferyl acetate + H2O <=> Acetate + H+ + Hymecromone in the cytosol. 4-Methylumbelliferyl-acetate acylhydrolase, encoded by SA39_RS00900 or WP_000801780.1.
- anthranilate + Malonyl-CoA <=> CoA + N-Malonylanthranilate in the cytosol. Malonyl-CoA:anthranilate N-malonyltransferase, encoded by SA39_RS04615 or WP_001186676.1.
- NAD+ + (R)-Mandelate <=> Benzoylformate + H+ + NADH in the cytosol. (R)-mandelate:NAD+ 2-oxidoreductase, encoded by WP_001289141.1 or WP_000799940.1 or SA39_RS22315.
- O2 + Quercetin <=> 2-Protocatechoylphloroglucinolcarboxylate + carbon monoxide in the cytosol. quercetin:oxygen 2,3-oxidoreductase (decyclizing), encoded by WP_042846156.1 or WP_000639780.1.
- H2O + NAD+ + (R)-(+)-Citronellal <=> Citronellate + 2 H+ + NADH in the cytosol. (R)-(+)-Citronellal:NAD+ Oxidoreductase, encoded by WP_000799940.1 or SA39_RS22315 or WP_001289141.1.
- H2O + NAD+ + (S)-3,7-Dimethyloct-6-enal <=> Citronellate + 2 H+ + NADH in the cytosol. (S)-(-)-Citronellal:NAD+ Oxidoreductase, encoded by SA39_RS22315 or WP_000799940.1 or WP_001289141.1.
- Violaxanthin <=> Neoxanthin in the cytosol. violaxanthin-neoxanthin isomerase (epoxide-opening), encoded by SA39_RS15195 or SA39_RS20895.
- 9-cis-Neoxanthin <=> 9-cis-Violaxanthin in the cytosol. violaxanthin-neoxanthin isomerase (epoxide-opening), encoded by SA39_RS20895 or SA39_RS15195.

Genes: WP_000816247.1, SA39_RS08240, SA39_RS18230, WP_024140813.1, SA39_RS21550, WP_042845360.1, SA39_RS03100, SA39_RS00900, WP_000801780.1, SA39_RS04615, WP_001186676.1, SA39_RS04260, WP_000805486.1, WP_001289141.1, WP_000799940.1, SA39_RS22315, WP_042846156.1, WP_000639780.1, WP_042846317.1, SA39_RS22890, SA39_RS22885, SA39_RS15195, SA39_RS20895